AnabaenaPCC7120 (extrevaro/CYANICA): Riboflavin metabolism
Organism: an organism or community that the file does not name
12 reactions and 11 genes.

- 3 H2O + GTP => PPi + 2,5-Diamino-6-(5-phospho-D-ribosylamino)pyrimidin-4(3H)-one + Formate in the vegetative cell cytoplasm. GTP 7,8-8,9-dihydrolase (pyrophosphate-forming) (EC 3.5.4.25, 4.1.99.12), encoded by all3536.
- H2O + 2,5-Diamino-6-(5-phospho-D-ribosylamino)pyrimidin-4(3H)-one => NH3 + 5-Amino-6-(5'-phosphoribosylamino)uracil in the vegetative cell cytoplasm. 2,5-Diamino-6-hydroxy-4-(5-phosphoribosylamino)-pyrimidine (EC 1.1.1.193, 3.5.4.26), encoded by all0082.
- H+ + NADPH + 5-Amino-6-(5'-phosphoribosylamino)uracil => NADP+ + 5-Amino-6-(5'-phospho-D-ribitylamino)uracil in the vegetative cell cytoplasm. 5-amino-6-(5-phosphoribitylamino)uracil:NADP+ 1'-oxidoreductase (EC 1.1.1.193, 3.5.4.26), encoded by all0082 or all4103.
- H2O + 5-Amino-6-(5'-phospho-D-ribitylamino)uracil <=> Pi + 5-Amino-6-(1-D-ribitylamino)uracil in the vegetative cell cytoplasm. pyrimidine phosphatase (EC 3.1.3.-), encoded by alr0221.
- 5-Amino-6-(1-D-ribitylamino)uracil + L-3,4-Dihydroxybutan-2-one 4-phosphate => 2 H2O + Pi + 6,7-Dimethyl-8-(D-ribityl)lumazine in the vegetative cell cytoplasm. 6,7-Dimethyl-8-(1-D-ribityl)lumazine:6,7-dimethyl-8-(1-D-ribityl) (EC 2.5.1.78), encoded by alr3993.
- 2 6,7-Dimethyl-8-(D-ribityl)lumazine => Riboflavin + 5-Amino-6-(1-D-ribitylamino)uracil in the vegetative cell cytoplasm. 6,7-Dimethyl-8-(1-D-ribityl)lumazine:6,7-dimethyl-8-(1-D-ribityl) (EC 2.5.1.9), encoded by all5258.
- ATP + Riboflavin => ADP + FMN in the vegetative cell cytoplasm. ATP:riboflavin 5'-phosphotransferase (EC 2.7.1.26, 2.7.7.2), encoded by alr4848.
- ATP + FMN => PPi + FAD in the vegetative cell cytoplasm. ATP:FMN adenylyltransferase (EC 2.7.1.26, 2.7.7.2), encoded by alr4848.
- NADP+ + Reduced FMN <=> H+ + NADPH + FMN in the vegetative cell cytoplasm. FMNH2:NADP+ oxidoreductase (EC 1.5.1.38), encoded by alr4777.
- H2O + 5-Amino-6-(1-D-ribitylamino)uracil + 2 S-Adenosyl-L-methionine + 3-(4-Hydroxyphenyl)pyruvate <=> NH3 + 2 L-Methionine + Oxalate + 2 5'-Deoxyadenosine + 7,8-Didemethyl-8-hydroxy-5-deazariboflavin in the vegetative cell cytoplasm. 4-hydroxyphenylpyruvate:5-amino-6-(D-ribitylamino)uracil 4-hydroxybenzyltransferase (EC 2.5.1.77), encoded by alr3573 and alr4129.
- D-Ribulose 5-phosphate => Formate + L-3,4-Dihydroxybutan-2-one 4-phosphate in the vegetative cell cytoplasm. 3,4-Dihydroxy-2-butanone 4-phosphate synthase (EC 3.5.4.25, 4.1.99.12), encoded by all3536.
- Reduced FMN + O2 => Dimethylbenzimidazole + D-Erythrose 4-phosphate + Dialurate in the vegetative cell cytoplasm. R09083 (EC 1.13.11.79), encoded by all1864.

Genes: all5258, alr4848, all3536, all0082, all4103, alr3993, alr4777, alr0221, all1864, alr3573, alr4129